A KEGG organism pathway
Organism: Shigella flexneri NCTC1 (serotype 2a) (Prokaryotes > Bacteria > Enterobacteria > Shigella)
The steps and any description are KEGG's general ones. This genome's genes are matched to them by orthology.

Reaction sequence 1:
Step 1: Sulfate => Adenylyl sulfate. ATP + Sulfate <=> Diphosphate + Adenylyl sulfate (R00529, EC 2.7.7.4). Catalysed by sulfate adenylyltransferase subunit 1: cysN (NCTC1_03052); sulfate adenylyltransferase subunit 2: cysD (NCTC1_03053).
Step 2: Adenylyl sulfate => 3'-Phosphoadenylyl sulfate. ATP + Adenylyl sulfate <=> ADP + 3'-Phosphoadenylyl sulfate (R00509, EC 2.7.1.25). Catalysed by adenylylsulfate kinase: cysC (NCTC1_03051).
Step 3: 3'-Phosphoadenylyl sulfate => Sulfite. Thioredoxin + 3'-Phosphoadenylyl sulfate <=> Thioredoxin disulfide + Sulfite + Adenosine 3',5'-bisphosphate (R02021, EC 1.8.4.8). Catalysed by phosphoadenosine phosphosulfate reductase: cysH (NCTC1_03057).
Step 4: Sulfite => Hydrogen sulfide. Hydrogen sulfide + 3 NADP+ + 3 H2O <=> Sulfite + 3 NADPH + 3 H+ (R00858, EC 1.8.1.2). Catalysed by sulfite reductase (NADPH) flavoprotein alpha-component: cysJ (NCTC1_03059); sulfite reductase (NADPH) hemoprotein beta-component: cysI (NCTC1_03058).

Further reactions:
- Hydrogen sulfide => L-Cysteine. O-Acetyl-L-serine + Hydrogen sulfide <=> L-Cysteine + Acetate (R00897, EC 2.5.1.47). Catalysed by cysteine synthase: cysK (NCTC1_02714).

This pathway is Sulfur cycle - Shigella flexneri NCTC1 (serotype 2a).
KEGG pathway sft01320
Class: Pathway map

Sulfur is one of the six most common chemical elements CHNOPS that constitute living organisms. This map shows a biogeochemical cycle of sulfur compounds and how different microorganisms are responsible for chemical transformations under different environments including atmospheric, hydrospheric and lithospheric environments. Details of chemical reactions and responsible enzymes are shown in map00920 for Sulfur metabolism. Here chemical transformations are represented by KEGG modules, including sulfur reduction from elemental sulfur to hydrogen sulfide by sulfur-reducing bacteria and archaea, sulfide oxidation from hydrogen sulfide to elemental sulfur by sulfur-oxidizing phototrophs, sulfur oxidataion from thiosulfate to sulfate by sulfur-oxidizing chemotrophs, dissimilatory sulfate reduction by sulfate-reducing bacteria and archaea, and assimilatory sulfate reduction by both prokaryotes and eukaryotes excluding animals.

Modules complete in this genome:
- Cysteine biosynthesis, serine => cysteine (M00021)
- Assimilatory sulfate reduction, sulfate => H2S (M00176)
